One subsystem of AGORA2 Escherichia coli P0299438 2, a genome-scale metabolic model of Escherichia coli P0299438 2, version 2.01: 577 reactions and 103 genes.

- ATP + H2O => ADP + H+ + phosphate in the cytosol. Demand for ATP, Cytosolic, no gene assigned.
- => DNA replication in the cytosol. DNA replication, encoded by ECP02994382_RS16085 and ECP02994382_RS15825 and ECP02994382_RS20885 and ECP02994382_RS11665 and unknown genes and ECP02994382_RS19640 and ECP02994382_RS24225 and ECP02994382_RS01350 and unknown genes and ECP02994382_RS21575 and unknown gene and ECP02994382_RS02065 and ECP02994382_RS19645 and ECP02994382_RS12585 and ECP02994382_RS15880 and ECP02994382_RS06615 and ECP02994382_RS20220 and ECP02994382_RS19630 and ECP02994382_RS04600.
- => Protein biosynthesis in the cytosol. Protein biosynthesis, encoded by ECP02994382_RS17285 and ECP02994382_RS17475 and ECP02994382_RS16080 and ECP02994382_RS13960 and ECP02994382_RS16580 and (ECP02994382_RS05750 or ECP02994382_RS17265) and ECP02994382_RS17275 and ECP02994382_RS17360 and ECP02994382_RS13945 and ECP02994382_RS03515 and ECP02994382_RS17295 and ECP02994382_RS17305 and ECP02994382_RS07940 and ECP02994382_RS17255 and ECP02994382_RS21150 and ECP02994382_RS16895 and ECP02994382_RS17330 and ECP02994382_RS17240 and ECP02994382_RS19030 and ECP02994382_RS19650 and ECP02994382_RS17355 and ECP02994382_RS17365 and ECP02994382_RS12520 and ECP02994382_RS07530 and ECP02994382_RS17350 and ECP02994382_RS22730 and ECP02994382_RS22440 and ECP02994382_RS18625 and ECP02994382_RS13100 and ECP02994382_RS24150 and ECP02994382_RS17375 and ECP02994382_RS17345 and unknown gene and ECP02994382_RS01360 and ECP02994382_RS23400 and ECP02994382_RS17310 and ECP02994382_RS16685 and ECP02994382_RS21155 and ECP02994382_RS18620 and ECP02994382_RS17280 and ECP02994382_RS17370 and ECP02994382_RS23415 and ECP02994382_RS17290 and ECP02994382_RS16900 and ECP02994382_RS17335 and ECP02994382_RS17205 and ECP02994382_RS22435 and ECP02994382_RS19025 and ECP02994382_RS17320 and unknown gene and (ECP02994382_RS21160 or ECP02994382_RS24515) and ECP02994382_RS17315 and ECP02994382_RS07925 and ECP02994382_RS03705 and ECP02994382_RS11055 and unknown gene and ECP02994382_RS24245 and ECP02994382_RS17260 and ECP02994382_RS07930 and ECP02994382_RS17300 and ECP02994382_RS22425 and ECP02994382_RS17480 and ECP02994382_RS17340 and (ECP02994382_RS05755 or ECP02994382_RS20890) and (ECP02994382_RS22055 or ECP02994382_RS15105) and ECP02994382_RS08810 and ECP02994382_RS04550 and ECP02994382_RS16680 and ECP02994382_RS17695 and ECP02994382_RS17325 and ECP02994382_RS08760 and ECP02994382_RS07955 and ECP02994382_RS07945 and ECP02994382_RS14245 and ECP02994382_RS17250 and ECP02994382_RS00865 and unknown gene.
- => RNA transcription in the cytosol. RNA transcription, encoded by ECP02994382_RS13380 and ECP02994382_RS21165 and unknown gene and ECP02994382_RS21170 and ECP02994382_RS17245 and ECP02994382_RS16035 and ECP02994382_RS16090 and ECP02994382_RS13950 and ECP02994382_RS19655 and unknown gene and ECP02994382_RS12155 and unknown gene and ECP02994382_RS16600.
Boundary reactions, cytosol, leaves the system: 4-Hydroxy-benzyl alcohol; 5-deoxyribose; 5-Methylthio-D-ribose; S-Adenosyl-4-methylthio-2-oxobutanoate; glycolaldehyde; Hydroquinone; Sodium; Biotin; 5-Deoxyadenosine; glycine betaine; KDO(2)-lipid IV(A) with laurate; [ThiS protein].
Boundary reactions, cytosol, both ways: 4,5-dihydroxy-2,3-pentanedione; Produced biomass; Peptidoglycan polymer (n-1 subunits); 5,6-Dimethylbenzimidazole; Sulfur; Thiocarboxy-[ThiS protein].
Boundary reactions, extracellular space, both ways: 1,5-Diaminopentane; 1-hydroxy S-ibuprofen; 1-hydroxy S-ibuprofen-glucuronide; 1-OH-midazolam-glucuronide; 1-OH-midazolam; 2-Dehydro-3-deoxy-D-gluconate; 2-Demethylmenaquinone 8; 2-hydroxy-atorvastatin-acid / ortho-hydroxy-atorvastatin acid; 2-hydroxy-atorvastatin-acyl-glucuronide; 2-hydroxy-atorvastatin-lactone / ortho-hydroxy-atorvastatin lactone; 2-hydroxy-atorvastatin-lactone-glucuronide; 2-hydroxy-S-ibuprofen; 2-hydroxy S-ibuprofen-glucuronide; 2-Hydroxyphenylacetate; 2-Oxobutanoate; 2-Hydroxycarbamazepine; 2-Hydroxy Carbamazepine Glucuronide; 2-Hydroxymetronidazole; 2-Hydroxymetronidazole Glucuronide; L-dopa; 3-hydroxy S-ibuprofen; 3-hydroxy S-ibuprofen-glucuronide; 3-methoxy-acetaminophen; 3-Hydroxycarbamazepine; 3-Hydroxy Carbamazepine Glucuronide; 3-Hydroxydesloratadine; 3-Hydroxydesloratadine Glucuronide; 3-Hydroxy N-Desethylamiodarone (3-Hydroxy_MDEA) (M8); 3-Hydroxy N-Desethylamiodarone Glucuronide (3-Hydroxy_MDEA_Glc) (M15); 3-Hydroxymorphinan; 3-Hydroxymorphinan O-Glucuronide; 4-Aminobutanoate; 4-Aminobenzoate; 4-Dehydroxytempol; 4-Dehydroxytempol 1-O-Glucuronide; 4-OH-midazolam-glucuronide; 4-Hydroxydiclofenac; 4-Hydroxydiclofenac Glucuronide; 4-Hydroxybenzyl Ketoprofen; 4-Hydroxybenzyl Ketoprofen Glucuronide; 4-Hydroxy Levamisole (M1); 4-Hydroxy Levamisole Glucuronide; 4-Hydroxymethamphetamine; 4-Hydroxymethamphetamine Glucuronide; 4-Hydroxypropanolol; 4-Hydroxypropranolol Glucuronide; 4-Hydroxytriazolam; 4-Hydroxy Triazolam Glucuronide; 4-Hydroxyvoriconazole; 4-Hydroxyvoriconazole Glucuronide; 4-OH-midazolam; 5-Aminosalicylic Acid (Mesalamine); 5-Fluorouracil; 5-Methyltetrahydrofolate; 5-Hydroxy-Sulfapyridine; 5-Hydroxy-Sulfapyridine-O-Glucuronide; 5-hydroxy-fluvastatin; 5-hydroxy-fluvastatin-glucuronide; 6-beta-OH-gliclazide; 6-beta-OH-gliclazide-glucuronide; 6-hydroxy-fluvastatin; 6-hydroxy-fluvastatin-glucuronide; 7-Aminoclonazepam; 7-beta-OH-gliclazide; 7-beta-OH-gliclazide-glucuronide; 7-Dehydrochenodeoxycholate; 3alpha,12alpha-Dihydroxy-7-oxo-5beta-cholanate; 7-hydroxy-Efavirenz; 7-hydroxy-Efavirenz Glucuronide; 8,14-Dihydroxyefavirenz; 8,14-Dihydroxyefavirenz Glucuronide; 8-hydroxy-Efavirenz; 8-hydroxy-Efavirenz Glucuronide; chenodeoxycholate; L-cysteate(1-); N-Hydroxylated Phenacetin; N-Hydroxylated Phenacetin Glucuronide; R-6-Hydroxywarfarin; R-6-Hydroxywarfarin Glucuronate; R-7-Hydroxywarfarin; R-7-Hydroxy Warfarin Glucuronate; R-8-Hydroxywarfarin; R-8-Hydroxywarfarin Glucuronate; S-4-Hydroxywarfarin; S-4-Hydroxywarfarin Glucuronate; S-6-Hydroxywarfarin; S-6-Hydroxywarfarin Glucuronate; Acetate; N-Acetyl-5-Aminosalicylic Acid; Acetyl 4-Aminobenzoylglycine; Acetyl 4-Aminobenzoylglycine Glucuronide; Acetoacetate; Acetaldehyde; N-acetyl-D-glucosamine; N-Acetylisoniazid; acetaminophen/ paracetamol; Acetaminophen Glucuronide; Acetaminophen glucuronide; Adenosine; Adenosylcobalamin; 2-Oxoglutarate; D-alanine; L-alanine; L-alanyl-L-aspartate; L-alanyl-L-glutamine; L-alanyl-L-glutamate; L-alanylglycine; L-alanyl-L-histidine; L-alanyl-L-leucine; L-alanyl-L-threonine; Allantoin; 4-Hydroxyalprazolam; 4-Hydroxyalprazolam Glucuronide; Alpha-Hydroxyalprazolam; Alpha-Hydroxyalprazolam Glucuronide; Desmethylalfentanil (AM14); Desmethylalfentanil Glucuronide (AM14 Glucuronide); AM1c (cyclosporine); AM1c-glucuronide (cyclosporine); N-(4-Hydroxyphenyl)Propanamide (AM5); N-(4-Hydroxyphenyl)Propanamide Glucuronide (AM5 Glucuronide); Desmethylnoralfentanil (AM6); Desmethylnoralfentanil Glucuronide (AM6 Glucuronide); Amiodarone; Carboxylamiodarone (M12); Carboxylamiodarone Glucuronide (M19); Amiodarone Glucuronide (M16); 4-Aminobenzoylglycine; 4-Aminobenzoylglycine Glucuronide; Oxidation Product Of M3 M6; Amantadine M6 Glucuronide; 7-Amino Nitrozepam; L-arabinose; Arbutin; L-arginine; L-asparagine; arsenite; arsenate; L-aspartate; atorvastatin-acid; atorvastatin-acyl-glucuronide / G2; atorvastatin-ether-glucuronide -G1; atorvastatin-lactone; atorvastatin-lactone-ether-glucuronide / G3; (Bis-(P-Hydroxyphenyl)-Pyridyl-2-Methane; Bis-(P-Hydroxy-Phenyl)-Pyridyl-2-Methane Glucuronide; BILR 355; BILR M10; BILR M12; BILR M14.
Boundary reactions, extracellular space, both ways: BILR M15; BILR M16; BILR M7; Bosentan; Bosentan Glucuronide; Biotin; Butyrate; butanesulfonate; benzoate; Benzoic Acid Glucuronide; Benzamide; calcium(2+); S-carboxy ibuprofen; S-carboxy ibuprofen glucuronide; Cob(I)alamin; Cob(II)alamin; Carbamazepine; Carbamazepine Glucuronide; Cadmium; CD6168; CD6168 Glucuronide; L-cysteinylglycine; Chloramphenicol; Chloramphenicol 3-Glucuronide; Choline; Cholate; Citrate; Chloride; Celecoxib; Carboxycelecoxib; Carboxycelecoxib Glucuronide; Celecoxib Glucuronide; Clopidogrel Carboxylic Acid; Clopidogrel Acyl-Beta-D-Glucuronide; Carbon dioxide; Co2+; L-Carnitine; cerivastatin-M1; cerivastatin-M23; cytosine; crotonobetaine; Cu2+; cerivastatin-M1-glucuronide; cerivastatin-M23-glucuronide; Cyanate; Cytidine; Clonazepam; Deaminated Amiodarone (M5); Deaminated Amiodarone Glucuronide (M14); 2-deoxyadenosine; Diclofenac; Diclofenac Acyl Glucuronide; Deoxycytidine; Di-N-Desethylamiodarone (DDEA); Di-N-Desethylamiodarone Glucuronide Conjugate (DDEA_Glc); Desmethylastemizole; Desmethylastemozole Glucuronide; Gemcitabine; 2,2-Difluorodeoxyuridine; Deoxyguanosine; 5,6-Dihydro-5-fluorouracil; 2,3-dihydroxicinnamic acid; 3-(2,3-Dihydroxyphenyl)propanoate; Digoxin; Digoxin 16-Glucuronide; Deoxyinosine; Deleobuvir; Deleobuvir Glucuronide; Dimethylamine; Dimethyl sulfide; Dimethyl sulfoxide; 5-O-Desmethyl Donepezil; 6-O-Desmethyldonepezil; Donepezil Metabolite M11; Donepezil Metabolite M12; Donepezil Metabolite M13; Donepezil Metabolite M14; Donepezil Metabolite M9; Etravarine Dihydroxylated (M4, M5, M6); Etravarine Dihydroxylated Glucuronide; Dihydroxyvoriconazole; Dihydroxyvoriconazole Glucuronide; Dopamine; 2-deoxy-D-ribose; Deoxyuridine; Dextrorphan; Dextrorphan O-Glucuronide; Efavirenz; Efavirenz Glucuronide; Eltrombopag; Eltrombopag Glucuronide (M2); Eltrombopag M3 (Glucuronide Conjugate); Eltrombopag M4 (Glucuronide Conjugate); Estradiol c; 17beta-estradiol 3-glucosiduronic acid; Estriol c; 16-Glucuronide-estriol; Estrone cytosol; estrone 3-glucosiduronic acid; Ethanolamine; ethanesulfonate; Ethanol; Ezetimibe; Ezetimibe Glucuronide; formaldehyde; 5-Fluorocytosine; Fe2+; Fe3+; Ferrichrome; Folate; Formate; D-Fructose; D-Fructuronate; L-Fucose 1-phosphate; Fumarate; fluvastatin; fluvstatin-glucuronide; des-isopropyl-dihydro-fluvastatin-tetranor; des-isopropyl-dihydro-fluvastatin-tetranor-glucuronide; D-Glucose 6-phosphate; D-Galactose; D-Galactarate; D-Galactonate; galactitol; D-Galacturonate; D-Glucosamine; gamma-butyrobetaine; glucuronide-conjugate of 3-methoxy-acetaminophen; D-glucose; D-gluconate; D-glucarate(2-); D-glucuronate; L-glutamine; Galantamine; Galantamine Glucuronide; L-glutamate; Glycine; Glycyl-L-asparagine; Glycyl-L-aspartate; glycine betaine; Glycerol; Glycerol 3-phosphate; glycolate; Gly-Cys; Glycyl-L-glutamine; Glycyl-L-glutamate; Glycylleucine; Glycyl-L-methionine; Glycylphenylalanine; Glycylproline.
Boundary reactions, extracellular space, both ways: Glycyl-L-tyrosine; Gemfibrozil; Gemfibrozil 1-O-Beta-Glucuronide; Gemfibrozil M1 (4-Ring Hydroxylated Metabolite); Gemfibrozil M2 (Benzyl Alcohol Metabolite); Gemfibrozil M3 (Benzoic Acid Metabolite); M3 Glucuronide; M2 Glucuronide; M1 Glucuronide; Guanosine; glucuronide-thiomethyl-acetaminophen conjugate; proton; Hydrogen; Water; Hexadecanoate (n-C16:0); hexanesulfonate; Hg2+; L-histidine; Hesperetin; Hesperetin 3,7-Diglucuronide; Hesperetin 3-O-Glucuronide (Aglycone Of Hesperidin); Hesperetin 3-O-Sulfate; Hesperetin 3-O-Glucuronide 7-Sulfate; Hesperetin 7-O-Glucuronide (Aglycone Of Hesperidin); Hesperetin 7-O-Sulfate; Hesperetin 7-O-Glucuronide 3-Sulfate; Hypoxanthine; ibuprofen-S; ibuprofen acyl glucuronide; L-Idonate; L-isoleucine; Indomethacin; Indomethacin Glucuronide; indole-3-acetate; Indole; Inosine; Indinavir; Indanyl Glucuronide M1; Isethionic acid; Isoniazid; Isosorbide 5-Mononitrate; Isosorbide 5-Mononitrate 2-Beta-D-Glucuronide; potassium; Ketoprofen (2-(3-Benzoylphenyl)Propionic Acid); Ketoprofen Glucuronide; D-lactate; L-lactate; Lactulose; Lactose; L-leucine; Losartan-E3174/ losartan-M6; Losartan; Losartan-N1-glucuronide; Losartan-M4 (glucuronide derivative); Losartan-N2-glucuronide / Losartan-M7; L-lysine; L-malate; Maltose; Maltohexaose; maltotriose; D-Mannose; D-Mannose 6-phosphate; mannotriose (beta-1,4); Midazolam; Midazolam Glucuronide; Midazolam-Glucuronide; Melibiose; methanol; D-Methionine; L-methionine; L-methionyl-L-alanine; L-methionine-R-sulfoxide; L-Methionine Sulfoxide; magnesium; Misonidazole; Misonidazole Glucuronide; Mn2+; D-Mannitol; 3-(n-Morpholino)Propanesulfonic Acid; Menaquinone 7; Menaquinone 8; Morphine; Morphine 3-Glucuronide; Morphine 6-Glucuronide; methanesulfonate; Metronidazole; Metronidazole Beta-D-Glucuronide; Sodium; Nicotinate; Nicotinamide; Nitrosochloramphenicol; Ammonium; NMN; Nitrite; Nitrate; Nisoldipine (M5); Nisoldipine (M5) Glucuronide; Norverapamil; Norverapamil Glucuronide; Nitrazepam, Benzalin, Neozepam; O2; octadecanoate (n-C18:0); O-Desmethylepigalantamine; O-Desmethylepigalantamine Glucuronide; O-Desmethylgalantamine; O-Desmethylgalantamine Glucuronide; Etravarine Monohydroxylated (M1, M2, M3); Etravarine Monohydroxylated Glucuronide (M7); P-Hydroxyphenobarbital; Phenobarbital O-Glucuronide; Ornithine; phenylacetate; Lead; p-Cresol; L-phenylalanine; Protoheme; p-hydroxyphenylpropionic acid; 3-(3-Hydroxyphenyl)Propionate Glucuronide; Phenacetin Glucuronide; hydrogenphosphate; Pimelate; (R)-Pantothenate; Propionate; Diphosphate; Phenylpropanoate; L-proline; Probenecid; Probenecid Acyl Beta-D-Glucuronide; Prontosil; Prontosil Glucuronide; Propranolol; Propranolol Glucuronide; Paroxetine Mi; Paroxetine Mii; Paroxetine Mii Glucuronide; Paroxetine Mi Glucuronide; Putrescine; pitavastatin; pitavastatin-glucuronide; pravastatin; pravastatin glucuronide; Pyridoxamine; Pyridoxal; Pyridoxine; Ubiquinone-8; R406; Lactam N-Glucuronide Of R406; R529; Glucuronide R529; R788 (Fostamatinib).
Boundary reactions, extracellular space, both ways: Regorafenib; regorafenib-N-ß-glucuronide; Repaglinide; Repaglinide Acyl-Beta-D-Glucuronide; D-ribose; Riboflavin; L-Rhamnose; SKF 104557 (N-Despropyl Ropinirole); SKF 104557 Carbamyl Glucuronide; SKF 96990; SKF 96990 Glucuronide; Hydroxy Ropinirole; SKF 89124 Glucuronide; rosuvastatin; rosuvastatin-glucuronide; Salicin; Sb-611855 (Intermediate Of M3); Sb_Y (Intermediate Of M4); D-glucitol; SCH 488128; SCH 57871; SCH 57871 Glucuronide; selenate; selenite; D-serine; L-serine; Nw 1689 (N-Dealkylated Safinamide); Nw 1689 Acyl Glucuronide; Sulfathiazole; Sulfathiazole Glucuronide; Siroheme; simvastatin-acyl-glucuronide; 2-Sulfamoylacetylphenol; 2-Sulfamoylacetylphenol Glucuronide; simvastatin dihydroxy acid form; SN-38; SN38 glucuronide; sulfate; Spermidine; Sulfinpyrazone; Sulfinpyrazone Glucuronide; Sulfinpyrazone Sulfone; Sulfinpyrazone Sulfone Glucuronide; Sitagliptin; Sitagliptin M3 (Ether Glucuronide Conjugate Of A Hydroxylated Derivative); Sitagliptin M4 (N-Carbomyl Glucuronide Conjugate); Stachyose; Succinate; Sucrose; sulfoacetate; D-Tagaturonate; N-(2-Methyl-3-Chlorophenyl)-Anthranilic Acid; Taurine; Troglitazone; Troglitazone Glucuronide; 5,6,7,8-Tetrahydrofolate; Thiamin; L-threonine; thiomethyl-sulphoxide-conjugate-acetaminophen; Thymidine; Tolfenamic Acid; Tolfenamic Acid 1A; Tolfenamic Acid 1B; Tolfenamic Acid 1X; Tolfenamic Acid 2; Tolfenamic Acid 2A; Tolfenamic Acid 3; Tolfenamic Acid 4; N-(2-Hydroxymethyl-3-Chlorophenyl)-Anthranilic Acid; N-(2-Hydroxymethyl-3-Chloro-4-Hydroxyphenyl)-Anthranilic Acid; N-(2-Formyl-3-Chlorophenyl) Anthranilic Acid; N-(2-Methyl-3- Chloro-4-Hydroxyphenyl)-Anthranilic Acid; Tolfenamic Acid M4A; N-(2-Methyl-3-Chloro-5-Hydroxyphenyl)-Anthranilic Acid; Tolfenamic Acid M5A; Tolfenamic Acid M5B; N-(2-Carboxy-3-Chlorophenyl)-Anthranilic Acid; N-(2-Methyl-3-Chloro-4-Metoxyphenyl)-Anthranilic Acid; Telmisartan; Telmisartan Glucuronide; trimethylamine; thiomethyl-conjugate-acetaminophen; Trimethylamine N-oxide; Tolcapone; Tolcapone N-Acetyl Amino Metabolite; Tolcapone N-Acetyl Amino Glucuronide; Tolcapone Amine Derivative; Tolcapone Amine Glucuronide; Tolcapone 3-Beta-D-Glucuronide; Tempol 1-O-Glucuronide And 4-O-Glucoside; Tempol 4-O-Glucoside; Tempol 4-O-Glucuronide; Tempol Hydroxylamine; Trehalose; L-tryptophan; thiomethyl-sulphoxide-acetaminophen-glucuronide; thiosulfate(2-); tetradecanoate (n-C14:0); L-tyrosine; uracil; Uridine; L-valine; Xanthine; aldehydo-D-xylose; Zinc.

Subsystem: Exchange/demand reaction